Primary bile acid biosynthesis in Lactobacillus crispatus
Subsystem of Lactobacillus crispatus strain UMNLC11 (Tjmoutinho/Lactobacillus), a genome-scale metabolic model of Lactobacillus crispatus. It holds 6 reactions and 2 genes.
The model file names no subsystems; reactions are grouped by the subsystem or pathway that their identifiers have in BiGG, VMH, KEGG or MetaCyc, so a group may be only a fragment of its pathway.

1. chenodeoxycholoyltaurine amidohydrolase (rxn02796_c), EC 3.5.1.24, 3.5.1.74
   H2O + Taurochenodeoxycholate <-> Taurine + Chenodiol  (cytosol)
   Genes: 47770__SBML_DOTLSBML_DOT__peg_._1520

2. Taurocholate amidohydrolase (rxn02015_c), EC 3.5.1.24
   H2O + Taurocholate <-> Taurine + Cholate  (cytosol)
   Genes: 47770__SBML_DOTLSBML_DOT__peg_._1520

3. Glycocholate amidohydrolase (rxn04068_c), EC 3.5.1.24
   H2O + Glycocholate <-> Glycine + Cholate  (cytosol)
   Genes: 47770__SBML_DOTLSBML_DOT__peg_._1520

4. Glycochenodeoxycholate amidohydrolase (rxn02795_c), EC 3.5.1.24
   H2O + Glycochenodeoxycholate <-> Glycine + Chenodiol  (cytosol)
   Genes: 47770__SBML_DOTLSBML_DOT__peg_._1520

5. 3alpha,7alpha,12alpha-trihydroxy-5beta-cholanoyl-CoA:propanoyl-CoA C-acyltransferase (rxn02639_c), EC 2.3.1.176
   Propionyl-CoA + Choloyl-CoA <-> CoA + 3alpha,7alpha,12alpha-Trihydroxy-5beta-24-oxocholestanoyl-CoA  (cytosol)
   Genes: 47770__SBML_DOTLSBML_DOT__peg_._1613

6. Propanoyl-CoA:acetyl-CoA C-acyltransferase (rxn14138_c), EC 2.3.1.176
   Propionyl-CoA + Chenodeoxycholoyl-CoA <-> CoA + 3alpha,7alpha-Dihydroxy-5beta-24-oxocholestanoyl-CoA  (cytosol)
   Genes: 47770__SBML_DOTLSBML_DOT__peg_._1613